Aminosugar metabolism in Helicobacter pylori NQ4216
Subsystem of AGORA2 Helicobacter pylori NQ4216, a genome-scale metabolic model of Helicobacter pylori NQ4216, version 2.01. It holds 8 reactions and 11 genes.
Reactions are grouped by the subsystem they have in other AGORA2 strains.

reaction | equation | compartment | EC | gene rule | PMID
ACGAMPM: Phosphoacetylglucosamine Mutase | N-acetyl-D-glucosamine 6-phosphate(2-) ⇌ N-Acetyl-D-glucosamine 1-phosphate | cytoplasm | 5.4.2.3 | WP_001172169.1 or AYS48_RS06750 | -
UAGDP: UDP-N-Acetylglucosamine Diphosphorylase | N-Acetyl-D-glucosamine 1-phosphate + H+ + UTP → Diphosphate + UDP-N-acetyl-alpha-D-glucosamine(2-) | cytoplasm | 2.7.7.23 | 992023.3.1014_5_4.peg | -
UAG4E: UDP-N-Acetylglucosamine 4-Epimerase | UDP-N-acetyl-alpha-D-glucosamine(2-) ⇌ UDP-N-acetyl-D-galactosamine(2-) | cytoplasm | 5.1.3.7 | WP_001196168.1 or AYS48_RS03255 | -
UAGAAT: UDP-N-acetylglucosamine acyltransferase | (R)-3-Hydroxytetradecanoyl-[acyl-carrier protein] + UDP-N-acetyl-alpha-D-glucosamine(2-) ⇌ acyl carrier protein + UDP-3-O-(3-hydroxytetradecanoyl)-N-acetylglucosamine | cytoplasm | 2.3.1.129 | WP_000034073.1 or AYS48_RS07760 | -
UAGCVT_r: UDP-N-acetylglucosamine 1-carboxyvinyltransferase (EC 2.5.1.7) | Phosphoenolpyruvate + UDP-N-acetyl-alpha-D-glucosamine(2-) ⇌ phosphate + UDP-N-acetyl-3-O-(1-carboxyvinyl)-D-glucosamine | cytoplasm | 2.5.1.7 | AYS48_RS04740 or WP_000346463.1 | -
CMPSAS: CMP Sialic Acid Synthase | N-acetylneuraminate + CTP → CMP-N-acetyl-beta-neuraminate(2-) + Diphosphate | cytoplasm | 2.7.7.43 | AYS48_RS02555 | -
G4E: UDPglucosamine 4-epimerase | UDP-glucosamine ⇌ UDP-galactosamine | cytoplasm | - | WP_001196168.1 or AYS48_RS03255 | -
GF6PTA: Glutamine-Fructose-6-Phosphate Transaminase | D-Fructose 6-phosphate + L-glutamine → D-Glucosamine 6-phosphate + L-glutamate | cytoplasm | 2.6.1.16 | 992023.3.107.peg | -